One subsystem of Lactobacillus rhamnosus strain Lrh4 (Tjmoutinho/Lactobacillus), a genome-scale metabolic model of Lacticaseibacillus rhamnosus: 21 reactions and 24 genes.
The model file names no subsystems; reactions are grouped by the subsystem or pathway that their identifiers have in BiGG, VMH, KEGG or MetaCyc, so a group may be only a fragment of its pathway.

1. ATP:L-aspartate 4-phosphotransferase, EC 2.7.2.4
   ATP + L-Aspartate ⇌ ADP + 4-Phospho-L-aspartate  (cytosol)
   Genes: 47715_._155_._peg_._1793 or 47715_._155_._peg_._1845

2. L-Aspartate-4-semialdehyde:NADP+ oxidoreductase (phosphorylating), EC 1.2.1.11
   NADPH + H+ + 4-Phospho-L-aspartate → NADP + Phosphate + L-Aspartate4-semialdehyde  (cytosol)
   Genes: 47715_._155_._peg_._1843 or 47715_._155_._peg_._1843

3. L-Homoserine:NAD+ oxidoreductase, EC 1.1.1.3
   NAD + L-Homoserine ⇌ NADH + H+ + L-Aspartate4-semialdehyde  (cytosol)
   Genes: 47715_._155_._peg_._1794 or 47715_._155_._peg_._1794

4. L-Homoserine:NADP+ oxidoreductase, EC 1.1.1.3
   NADP + L-Homoserine ⇌ NADPH + H+ + L-Aspartate4-semialdehyde  (cytosol)
   Genes: 47715_._155_._peg_._1794 or 47715_._155_._peg_._1794

5. ATP:(R)-glycerate 3-phosphotransferase, EC 2.7.1.31
   ATP + Glycerate ⇌ ADP + H+ + 3-Phosphoglycerate  (cytosol)
   Genes: 47715_._155_._peg_._2431

6. 3-Phospho-D-glycerate:NAD+ 2-oxidoreductase, EC 1.1.1.95
   NAD + 3-Phosphoglycerate ⇌ NADH + H+ + 3-Phosphonooxypyruvate  (cytosol)
   Genes: 47715_._155_._peg_._1518 or 47715_._155_._peg_._28

7. D-Glycerate:NADP+ 2-oxidoreductase, EC 1.1.1.79, 1.1.1.81
   NADP + Glycerate ⇌ NADPH + H+ + Hydroxypyruvate  (cytosol)
   Genes: 47715_._155_._peg_._219 or 47715_._155_._peg_._219

8. D-Glycerate:NAD+ 2-oxidoreductase, EC 1.1.1.26, 1.1.1.29, 1.1.1.81
   NAD + Glycerate ⇌ NADH + H+ + Hydroxypyruvate  (cytosol)
   Genes: 47715_._155_._peg_._219 or 47715_._155_._peg_._219 or 47715_._155_._peg_._219

9. ATP:L-homoserine O-phosphotransferase, EC 2.7.1.39
   ATP + L-Homoserine ⇌ ADP + H+ + O-Phospho-L-homoserine  (cytosol)
   Genes: 47715_._155_._peg_._1796

10. O-phospho-L-homoserine phosphate-lyase (adding water;L-threonine-forming), EC 4.2.3.1, 4.2.99.2
   H2O + O-Phospho-L-homoserine → Phosphate + L-Threonine  (cytosol)
   Genes: 47715_._155_._peg_._1795

11. rxn12191, EC 1.1.1.-, 1.1.1.1
   NADP + Choline ⇌ NADPH + H+ + Betaine aldehyde  (cytosol)
   Genes: 47715_._155_._peg_._1388 or 47715_._155_._peg_._1765

12. choline dehydrogenase, EC 1.1.1.1
   NAD + Choline ⇌ NADH + H+ + Betaine aldehyde  (cytosol)
   Genes: 47715_._155_._peg_._1388 or 47715_._155_._peg_._1765

13. L-cystathionine cysteine-lyase (deaminating; 2-oxobutanoate-forming), EC 4.4.1.1
   H2O + Cystathionine → NH3 + L-Cysteine + 2-Oxobutyrate  (cytosol)
   Genes: 47715_._155_._peg_._2241 or 47715_._155_._peg_._2410 or 47715_._155_._peg_._264

14. L-serine hydro-lyase (adding hydrogen sulfide, L-cysteine-forming), EC 4.2.1.22
   L-Serine + H+ + H2S ⇌ H2O + L-Cysteine  (cytosol)
   Genes: 47715_._155_._peg_._265

15. S-Adenosyl-L-methionine:glycine N-methyltransferase, EC 2.1.1.156, 2.1.1.162, 2.1.1.20
   S-Adenosyl-homocysteine + H+ + Sarcosine → S-Adenosyl-L-methionine + Glycine  (cytosol)

16. 5,10-Methylenetetrahydrofolate:glycine hydroxymethyltransferase, EC 2.1.2.1
   H2O + Glycine + 5-10-Methylenetetrahydrofolate ⇌ L-Serine + Tetrahydrofolate  (cytosol)
   Genes: 47715_._155_._peg_._1103

17. L-serine ammonia-lyase, EC 4.2.1.13, 4.3.1.17, 4.3.1.19
   L-Serine → NH3 + Pyruvate  (cytosol)
   Genes: 47715_._155_._peg_._2326 and 47715_._155_._peg_._2327

18. L-serine hydro-lyase [adding 1-C-(indol-3-yl)glycerol 3-phosphate; L-tryptophan and glyceraldehyde-3-phosphate-forming], EC 4.2.1.20
   L-Serine + Indoleglycerol phosphate → H2O + L-Tryptophan + Glyceraldehyde3-phosphate  (cytosol)
   Genes: 47715_._155_._peg_._1872 and 47715_._155_._peg_._1873

19. S-aminomethyldihydrolipoylprotein:(6S)-tetrahydrofolate aminomethyltransferase (ammonia-forming), EC 2.1.2.10
   Tetrahydrofolate + S-Aminomethyldihydrolipoylprotein → NH3 + 5-10-Methylenetetrahydrofolate + Dihydrolipolprotein  (cytosol)
   Genes: 47715_._155_._peg_._2299 or 47715_._155_._peg_._1576

20. dihydrolipoylprotein:NAD+ oxidoreductase, EC 1.8.1.4
   NAD + Dihydrolipolprotein ⇌ NADH + H+ + Lipoylprotein  (cytosol)
   Genes: 47715_._155_._peg_._2299 or 47715_._155_._peg_._2299

21. L-Arginine:glycine amidinotransferase, EC 2.1.4.1
   Glycine + L-Arginine ⇌ Ornithine + Glycocyamine  (cytosol)
   Genes: 47715_._155_._peg_._1432

Genes: 47715_._155_._peg_._2326, 47715_._155_._peg_._2327, 47715_._155_._peg_._2299, 47715_._155_._peg_._1793, 47715_._155_._peg_._1845, 47715_._155_._peg_._2431, 47715_._155_._peg_._1103, 47715_._155_._peg_._1794, 47715_._155_._peg_._1843, 47715_._155_._peg_._219, 47715_._155_._peg_._1796, 47715_._155_._peg_._1432, 47715_._155_._peg_._1388, 47715_._155_._peg_._1765, 47715_._155_._peg_._1795, 47715_._155_._peg_._265, 47715_._155_._peg_._1518, 47715_._155_._peg_._28, 47715_._155_._peg_._1576, 47715_._155_._peg_._2241, 47715_._155_._peg_._2410, 47715_._155_._peg_._264, 47715_._155_._peg_._1872, 47715_._155_._peg_._1873

Subsystem: Glycine, serine and threonine metabolism